A KEGG organism pathway
Organism: Shigella flexneri NCTC1 (serotype 2a) (Prokaryotes > Bacteria > Enterobacteria > Shigella) (part 1 of 2)
Derived from the reference map by orthology, which does not show that the pathway is active here.

Reaction sequence 1
(1) beta-D-Glucose 6-phosphate <=> D-Glucono-1,5-lactone 6-phosphate. beta-D-Glucose 6-phosphate + NADP+ <=> D-Glucono-1,5-lactone 6-phosphate + NADPH + H+ (R02736, EC 1.1.1.363, 1.1.1.49). Catalysed by glucose-6-phosphate 1-dehydrogenase: zwf (NCTC1_02016). Alternatively: beta-D-Glucose 6-phosphate + NAD+ <=> D-Glucono-1,5-lactone 6-phosphate + NADH + H+ (R10907, EC 1.1.1.363). Catalysed by glucose-6-phosphate 1-dehydrogenase: zwf.
(2) D-Glucono-1,5-lactone 6-phosphate <=> 6-Phospho-D-gluconate. D-Glucono-1,5-lactone 6-phosphate + H2O <=> 6-Phospho-D-gluconate (R02035, EC 3.1.1.31). Catalysed by 6-phosphogluconolactonase: pgl (NCTC1_00903).
(3) 6-Phospho-D-gluconate <=> D-Ribulose 5-phosphate. 6-Phospho-D-gluconate + NADP+ <=> D-Ribulose 5-phosphate + CO2 + NADPH + H+ (R01528, EC 1.1.1.44). Catalysed by 6-phosphogluconate dehydrogenase: gnd (NCTC1_02299). Alternatively: 6-Phospho-D-gluconate + NAD+ <=> D-Ribulose 5-phosphate + CO2 + NADH + H+ (R10221, EC 1.1.1.343). Catalysed by 6-phosphogluconate dehydrogenase: gnd.
(4) D-Ribulose 5-phosphate <=> D-Xylulose 5-phosphate (R01529, EC 5.1.3.1). Catalysed by ribulose-phosphate 3-epimerase: rpe (NCTC1_03685).
(5) From the product of step 3: D-Ribulose 5-phosphate <=> D-Ribose 5-phosphate. D-Ribose 5-phosphate <=> D-Ribulose 5-phosphate (R01056, EC 5.3.1.6). Catalysed by ribose 5-phosphate isomerase A: rpiA (NCTC1_03191).
(6) D-Ribose 5-phosphate + D-Xylulose 5-phosphate <=> Sedoheptulose 7-phosphate + D-Glyceraldehyde 3-phosphate. Sedoheptulose 7-phosphate + D-Glyceraldehyde 3-phosphate <=> D-Ribose 5-phosphate + D-Xylulose 5-phosphate (R01641, EC 2.2.1.1). Catalysed by transketolase: tktB (NCTC1_02756), tktA (NCTC1_03217).
(7) Sedoheptulose 7-phosphate + D-Glyceraldehyde 3-phosphate <=> D-Erythrose 4-phosphate + D-Fructose 6-phosphate (R08575, EC 2.2.1.2). Catalysed by transaldolase: tal2 (NCTC1_00009), tal1 (NCTC1_02755).
(8) D-Erythrose 4-phosphate + D-Xylulose 5-phosphate <=> D-Fructose 6-phosphate + D-Glyceraldehyde 3-phosphate. D-Fructose 6-phosphate + D-Glyceraldehyde 3-phosphate <=> D-Erythrose 4-phosphate + D-Xylulose 5-phosphate (R01067, EC 2.2.1.1). Catalysed by transketolase: tktB, tktA.
(9) D-Fructose 6-phosphate <=> alpha-D-Glucose 6-phosphate. alpha-D-Glucose 6-phosphate <=> D-Fructose 6-phosphate (R13199, EC 5.3.1.9). Catalysed by glucose-6-phosphate isomerase: pgi (NCTC1_04546).
(10) alpha-D-Glucose 6-phosphate <=> beta-D-Glucose 6-phosphate (R02739, EC 5.1.3.15, 5.3.1.9). Catalysed by glucose-6-phosphate 1-epimerase: yeaD (NCTC1_01552); glucose-6-phosphate isomerase: pgi.

Reaction sequence 2
(1) 3,4-Dihydroxyphenylacetate <=> 2-Hydroxy-5-carboxymethylmuconate semialdehyde. 3,4-Dihydroxyphenylacetate + Oxygen <=> 2-Hydroxy-5-carboxymethylmuconate semialdehyde (R03303, EC 1.13.11.15). Catalysed by 3,4-dihydroxyphenylacetate 2,3-dioxygenase: hpaD (NCTC1_04758).
(2) 2-Hydroxy-5-carboxymethylmuconate semialdehyde <=> 5-Carboxymethyl-2-hydroxymuconate. 2-Hydroxy-5-carboxymethylmuconate semialdehyde + NAD+ + H2O <=> 5-Carboxymethyl-2-hydroxymuconate + NADH + H+ (R04418, EC 1.2.1.60). Catalysed by 5-carboxymethyl-2-hydroxymuconic-semialdehyde dehydrogenase: hpaE (NCTC1_04759).
(3) 5-Carboxymethyl-2-hydroxymuconate <=> 5-Carboxy-2-oxohept-3-enedioate (R04379, EC 5.3.3.10). Catalysed by 5-carboxymethyl-2-hydroxymuconate isomerase: hpcD (NCTC1_04757).
(4) 5-Carboxy-2-oxohept-3-enedioate <=> 2-Hydroxyhepta-2,4-dienedioate. 5-Carboxy-2-oxohept-3-enedioate <=> 2-Hydroxyhepta-2,4-dienedioate + CO2 (R04380, EC 4.1.1.68). Catalysed by 5-oxopent-3-ene-1,2,5-tricarboxylate decarboxylase / 2-hydroxyhepta-2,4-diene-1,7-dioate isomerase: hpaG (NCTC1_04760).
(5) 2-Hydroxyhepta-2,4-dienedioate <=> 2-Oxohept-3-enedioate. 2-Oxohept-3-enedioate <=> 2-Hydroxyhepta-2,4-dienedioate (R04134, EC 5.3.3.-). Catalysed by 5-oxopent-3-ene-1,2,5-tricarboxylate decarboxylase / 2-hydroxyhepta-2,4-diene-1,7-dioate isomerase: hpaG.

Reaction sequence 3
(1) Ascorbate <=> L-Ascorbate 6-phosphate. Protein N(pi)-phospho-L-histidine + Ascorbate <=> Protein histidine + L-Ascorbate 6-phosphate (R07671, EC 2.7.1.194). Catalysed by ascorbate PTS system EIIA or EIIAB component: ulaC (NCTC1_04725); ascorbate PTS system EIIB component: ulaB (NCTC1_04724); ascorbate PTS system EIIC component: ulaA (NCTC1_04723).
(2) L-Ascorbate 6-phosphate <=> 3-Dehydro-L-gulonate 6-phosphate. L-Ascorbate 6-phosphate + H2O <=> 3-Dehydro-L-gulonate 6-phosphate (R07677, EC 3.1.1.-). Catalysed by L-ascorbate 6-phosphate lactonase: yjfR (NCTC1_04722).
(3) 3-Dehydro-L-gulonate 6-phosphate <=> L-Xylulose 5-phosphate. 3-Dehydro-L-gulonate 6-phosphate + H+ <=> L-Xylulose 5-phosphate + CO2 (R07125, EC 4.1.1.85). Catalysed by 3-dehydro-L-gulonate-6-phosphate decarboxylase: ulaD (NCTC1_04726).
(4) L-Xylulose 5-phosphate <=> L-Ribulose 5-phosphate. L-Ribulose 5-phosphate <=> L-Xylulose 5-phosphate (R03244, EC 5.1.3.22). Catalysed by L-ribulose-5-phosphate 3-epimerase: ulaE (NCTC1_04727).
(5) L-Ribulose 5-phosphate <=> D-Xylulose 5-phosphate (R05850, EC 5.1.3.4). Catalysed by L-ribulose-5-phosphate 4-epimerase: araD (NCTC1_00056), sgaE (NCTC1_04728).

Reaction sequence 4
(1) D-Galacturonate <=> D-Tagaturonate (R01983, EC 5.3.1.12). Catalysed by glucuronate isomerase: uxaC (NCTC1_03397).
(2) D-Tagaturonate <=> D-Altronate. D-Altronate + NAD+ <=> D-Tagaturonate + NADH + H+ (R02555, EC 1.1.1.58). Catalysed by tagaturonate reductase: uxaB (NCTC1_01705).
(3) D-Altronate <=> 2-Dehydro-3-deoxy-D-gluconate. D-Altronate <=> 2-Dehydro-3-deoxy-D-gluconate + H2O (R01540, EC 4.2.1.7). Catalysed by altronate hydrolase: uxaA (NCTC1_03396).
(4) 2-Dehydro-3-deoxy-D-gluconate <=> 2-Dehydro-3-deoxy-6-phospho-D-gluconate. ATP + 2-Dehydro-3-deoxy-D-gluconate <=> ADP + 2-Dehydro-3-deoxy-6-phospho-D-gluconate (R01541, EC 2.7.1.45). Catalysed by 2-dehydro-3-deoxygluconokinase: kdgK (NCTC1_03840).
(5) 2-Dehydro-3-deoxy-6-phospho-D-gluconate <=> Pyruvate + D-Glyceraldehyde 3-phosphate. 2-Dehydro-3-deoxy-6-phospho-D-gluconate <=> D-Glyceraldehyde 3-phosphate + Pyruvate (R05605, EC 4.1.2.14). Catalysed by 2-dehydro-3-deoxyphosphogluconate aldolase / (4S)-4-hydroxy-2-oxoglutarate aldolase: eda (NCTC1_02014).

Reaction sequence 5
(1) Sulfate <=> Adenylyl sulfate. ATP + Sulfate <=> Diphosphate + Adenylyl sulfate (R00529, EC 2.7.7.4). Catalysed by sulfate adenylyltransferase subunit 1: cysN (NCTC1_03052); sulfate adenylyltransferase subunit 2: cysD (NCTC1_03053).
(2) Adenylyl sulfate <=> 3'-Phosphoadenylyl sulfate. ATP + Adenylyl sulfate <=> ADP + 3'-Phosphoadenylyl sulfate (R00509, EC 2.7.1.25). Catalysed by adenylylsulfate kinase: cysC (NCTC1_03051).
(3) 3'-Phosphoadenylyl sulfate <=> Sulfite. Thioredoxin + 3'-Phosphoadenylyl sulfate <=> Thioredoxin disulfide + Sulfite + Adenosine 3',5'-bisphosphate (R02021, EC 1.8.4.8). Catalysed by phosphoadenosine phosphosulfate reductase: cysH (NCTC1_03057).
(4) Sulfite <=> Hydrogen sulfide. Hydrogen sulfide + 3 NADP+ + 3 H2O <=> Sulfite + 3 NADPH + 3 H+ (R00858, EC 1.8.1.2). Catalysed by sulfite reductase (NADPH) flavoprotein alpha-component: cysJ (NCTC1_03059); sulfite reductase (NADPH) hemoprotein beta-component: cysI (NCTC1_03058).

Reaction sequence 6
(1) Nitrate => Nitrite. Nitrite + Acceptor + H2O <=> Nitrate + Reduced acceptor (R00798, EC 1.7.99.-). Catalysed by nitrate reductase / nitrite oxidoreductase, alpha subunit: narG (NCTC1_01296), narZ_2 (NCTC1_01905); nitrate reductase / nitrite oxidoreductase, beta subunit: narH (NCTC1_01297), narY (NCTC1_01906); nitrate reductase gamma subunit: narI (NCTC1_01299); nitrate reductase (cytochrome): napA (NCTC1_02515); nitrate reductase (cytochrome), electron transfer subunit: napB (NCTC1_02512). Alternatively: Nitrate + Hydroquinone <=> Nitrite + Quinone + H2O (R09497, EC 1.7.5.1). Catalysed by nitrate reductase / nitrite oxidoreductase, alpha subunit: narG, narZ_2; nitrate reductase / nitrite oxidoreductase, beta subunit: narH, narY; nitrate reductase gamma subunit: narI. Alternatively: 2 Ferrocytochrome + Nitrate <=> 2 Ferricytochrome + Nitrite + H2O (R03071, EC 1.9.6.1). Catalysed by nitrate reductase (cytochrome): napA.
(2) Nitrite <=> Ammonia. Ammonia + 3 NAD+ + 2 H2O <=> Nitrite + 3 NADH + 3 H+ (R00787, EC 1.7.1.15). Catalysed by nitrite reductase (NADH) large subunit: nirB (NCTC1_03664); nitrite reductase (NADH) small subunit: nirD (NCTC1_03665). Alternatively: Ammonia + 2 H2O + 6 Ferricytochrome c <=> Nitrite + 6 Ferrocytochrome c + 6 H+ (R05712, EC 1.7.2.2). Catalysed by nitrite reductase (cytochrome c-552): nrfA (NCTC1_04491).

Reaction sequence 7
(1) Acetyl-CoA <=> Acetyl phosphate. Acetyl-CoA + Orthophosphate <=> CoA + Acetyl phosphate (R00230, EC 2.3.1.8). Catalysed by phosphate acetyltransferase: pta (NCTC1_02608).
(2) Acetyl phosphate <=> Acetate. ATP + Acetate <=> ADP + Acetyl phosphate (R00315, EC 2.7.2.1). Catalysed by acetate kinase: ackA (NCTC1_02607).

Reaction sequence 8
(1) Phosphoenolpyruvate + CO2 <=> Oxaloacetate. Orthophosphate + Oxaloacetate <=> H2O + Phosphoenolpyruvate + CO2 (R00345, EC 4.1.1.31). Catalysed by phosphoenolpyruvate carboxylase: ppc (NCTC1_04367).
(2) Oxaloacetate <=> (S)-Malate. (S)-Malate + NAD+ <=> Oxaloacetate + NADH + H+ (R00342, EC 1.1.1.37). Catalysed by malate dehydrogenase: mdh (NCTC1_03552).

Reaction sequence 9 (genes listed for only part of it)
(1) Acetyl-CoA <=> Pyruvate. 2 Reduced ferredoxin + Acetyl-CoA + CO2 + 2 H+ <=> 2 Oxidized ferredoxin + Pyruvate + CoA (R01196, EC 1.2.7.1). Catalysed by pyruvate-ferredoxin/flavodoxin oxidoreductase: ydbK (NCTC1_01958). Alternatively: Pyruvate + CoA + Oxidized flavodoxin <=> Acetyl-CoA + CO2 + Reduced flavodoxin (R10866, EC 1.2.8.1). Catalysed by pyruvate-ferredoxin/flavodoxin oxidoreductase: ydbK.
(2) Pyruvate <=> Phosphoenolpyruvate. ATP + Pyruvate + H2O <=> AMP + Phosphoenolpyruvate + Orthophosphate (R00199, EC 2.7.9.2). Catalysed by pyruvate, water dikinase: ppsA (NCTC1_01648).
(3) Phosphoenolpyruvate <=> Oxaloacetate. Reaction R00345 (ppc), as in step 1 of reaction sequence 8.
(4) Oxaloacetate <=> (S)-Malate. Reaction R00342 (mdh), as in step 2 of reaction sequence 8.
(5) (S)-Malate <=> Fumarate. (S)-Malate <=> Fumarate + H2O (R01082, EC 4.2.1.2). Catalysed by fumarate hydratase D: NCTC1_01848; fumarate hydratase, class I: fumA (NCTC1_01772), fumB (NCTC1_04458); fumarate hydratase, class II: fumC (NCTC1_01771); fumarate hydratase E: yggD (NCTC1_03212).
(6) Fumarate <=> Succinate. Quinone + Succinate <=> Hydroquinone + Fumarate (R02164, EC 1.3.5.1). Catalysed by succinate dehydrogenase flavoprotein subunit: sdhA (NCTC1_00608); succinate dehydrogenase iron-sulfur subunit: sdhB (NCTC1_00607); succinate dehydrogenase cytochrome b subunit: sdhC (NCTC1_00610); succinate dehydrogenase membrane anchor subunit: sdhD (NCTC1_00609); succinate dehydrogenase flavoprotein subunit: frdA (NCTC1_04681); succinate dehydrogenase iron-sulfur subunit: frdB (NCTC1_04680); succinate dehydrogenase subunit C: frdC (NCTC1_04679); succinate dehydrogenase subunit D: frdD (NCTC1_04678).
(7) Succinate <=> Succinyl-CoA. ATP + Succinate + CoA <=> ADP + Orthophosphate + Succinyl-CoA (R00405, EC 6.2.1.5). Catalysed by succinyl-CoA synthetase alpha subunit: sucD (NCTC1_00603); succinyl-CoA synthetase beta subunit: sucC (NCTC1_00604).
(8) Succinyl-CoA <=> 2-Oxoglutarate. Reaction R01197. No gene is listed for this step.
(9) 2-Oxoglutarate <=> Isocitrate. Isocitrate + NADP+ <=> 2-Oxoglutarate + CO2 + NADPH + H+ (R00267, EC 1.1.1.42). Catalysed by isocitrate dehydrogenase: icd (NCTC1_01213).
(10) Isocitrate <=> cis-Aconitate. Isocitrate <=> cis-Aconitate + H2O (R01900, EC 4.2.1.3). Catalysed by aconitate hydratase: dmdA (NCTC1_00908), acnA (NCTC1_01353); aconitate hydratase 2 / 2-methylisocitrate dehydratase: acnB (NCTC1_00118).
(11) cis-Aconitate <=> Citrate. Citrate <=> cis-Aconitate + H2O (R01325, EC 4.2.1.3). Catalysed by aconitate hydratase: dmdA, acnA; aconitate hydratase 2 / 2-methylisocitrate dehydratase: acnB.
(12) Citrate <=> (3S)-Citryl-CoA. Reaction R01322. No gene is listed for this step.
(13) (3S)-Citryl-CoA <=> Oxaloacetate + Acetyl-CoA. Reaction R00354. No gene is listed for this step.

Reaction sequence 10 (genes listed for only part of it)
(1) CO2 + D-Ribulose 1,5-bisphosphate <=> 3-Phospho-D-glycerate. Reaction R00024. No gene is listed for this step.
(2) 3-Phospho-D-glycerate <=> 3-Phospho-D-glyceroyl phosphate. ATP + 3-Phospho-D-glycerate <=> ADP + 3-Phospho-D-glyceroyl phosphate (R01512, EC 2.7.2.3). Catalysed by phosphoglycerate kinase: pgk (NCTC1_03203).
(3) 3-Phospho-D-glyceroyl phosphate <=> D-Glyceraldehyde 3-phosphate. D-Glyceraldehyde 3-phosphate + Orthophosphate + NAD+ <=> 3-Phospho-D-glyceroyl phosphate + NADH + H+ (R01061, EC 1.2.1.12). Catalysed by glyceraldehyde 3-phosphate dehydrogenase (phosphorylating): gapA (NCTC1_01553), gap (NCTC1_01931).
(4) D-Glyceraldehyde 3-phosphate <=> Glycerone phosphate (R01015, EC 5.3.1.1). Catalysed by triosephosphate isomerase (TIM): tpiA (NCTC1_04327).
(5) D-Glyceraldehyde 3-phosphate + Glycerone phosphate <=> D-Fructose 1,6-bisphosphate. D-Fructose 1,6-bisphosphate <=> Glycerone phosphate + D-Glyceraldehyde 3-phosphate (R01068, EC 4.1.2.13). Catalysed by fructose-bisphosphate aldolase, class II: fbaA (NCTC1_03202); fructose-bisphosphate aldolase, class I: fbaB (NCTC1_02374).
(6) D-Fructose 1,6-bisphosphate <=> D-Fructose 6-phosphate. D-Fructose 1,6-bisphosphate + H2O <=> D-Fructose 6-phosphate + Orthophosphate (R00762, EC 3.1.3.11). Catalysed by fructose-1,6-bisphosphatase II: yggF (NCTC1_03213), glpX (NCTC1_04333); fructose-1,6-bisphosphatase I: fbp (NCTC1_04624).
(7) D-Fructose 6-phosphate + D-Glyceraldehyde 3-phosphate <=> D-Erythrose 4-phosphate + D-Xylulose 5-phosphate. Reaction R01067 (tktB, tktA), as in step 8 of reaction sequence 1.
(8) D-Erythrose 4-phosphate + Glycerone phosphate <=> Sedoheptulose 1,7-bisphosphate. Sedoheptulose 1,7-bisphosphate <=> Glycerone phosphate + D-Erythrose 4-phosphate (R01829, EC 4.1.2.13). Catalysed by fructose-bisphosphate aldolase, class II: fbaA; fructose-bisphosphate aldolase, class I: fbaB.
(9) From the product of step 7: D-Erythrose 4-phosphate + D-Fructose 6-phosphate <=> Sedoheptulose 7-phosphate + D-Glyceraldehyde 3-phosphate. Reaction R08575 (tal2, tal1), as in step 7 of reaction sequence 1.
(10) From the product of step 8: Sedoheptulose 1,7-bisphosphate <=> Sedoheptulose 7-phosphate. Reaction R01845. No gene is listed for this step.
(11) Sedoheptulose 7-phosphate + D-Glyceraldehyde 3-phosphate <=> D-Ribose 5-phosphate + D-Xylulose 5-phosphate. Reaction R01641 (tktB, tktA), as in step 6 of reaction sequence 1.
(12) D-Ribose 5-phosphate <=> D-Ribulose 5-phosphate. Reaction R01056 (rpiA), as in step 5 of reaction sequence 1.
(13) From the product of step 11: D-Xylulose 5-phosphate <=> D-Ribulose 5-phosphate. Reaction R01529 (rpe), as in step 4 of reaction sequence 1.
(14) D-Ribulose 5-phosphate <=> D-Ribulose 1,5-bisphosphate. Reaction R01523. No gene is listed for this step.

Reaction sequence 11 (genes listed for only part of it)
(1) L-Lysine <=> 5-Aminopentanamide. Reaction R00449. No gene is listed for this step.
(2) 5-Aminopentanamide <=> 5-Aminopentanoate. Reaction R02273. No gene is listed for this step.
(3) 5-Aminopentanoate <=> 5-Oxopentanoate. 5-Aminopentanoate + 2-Oxoglutarate <=> 5-Oxopentanoate + L-Glutamate (R02274, EC 2.6.1.48). Catalysed by 4-aminobutyrate aminotransferase / (S)-3-amino-2-methylpropionate transaminase / 5-aminovalerate transaminase: gabT (NCTC1_02957).
(4) 5-Oxopentanoate <=> Glutarate. 5-Oxopentanoate + NAD+ + H2O <=> Glutarate + NADH + H+ (R02401, EC 1.2.1.20). Catalysed by succinate-semialdehyde dehydrogenase / glutarate-semialdehyde dehydrogenase: gabD_1 (NCTC1_02955), gabD_2 (NCTC1_02956).
(5) Glutarate + 2-Oxoglutarate <=> (S)-2-Hydroxyglutarate + Succinate. Glutarate + 2-Oxoglutarate + Oxygen <=> (S)-2-Hydroxyglutarate + Succinate + CO2 (R12216, EC 1.14.11.64). Catalysed by glutarate dioxygenase: csiD (NCTC1_02953).
(6) (S)-2-Hydroxyglutarate <=> 2-Oxoglutarate. (S)-2-Hydroxyglutarate + Quinone <=> 2-Oxoglutarate + Hydroquinone (R12217, EC 1.1.5.13). Catalysed by (S)-2-hydroxyglutarate dehydrogenase: ygaF (NCTC1_02954).
(7) From the product of step 4: Glutarate <=> Glutaryl-CoA. Reaction R13035. No gene is listed for this step.
(8) Glutaryl-CoA <=> Crotonoyl-CoA. Reaction R02488. No gene is listed for this step.
(9) Crotonoyl-CoA <=> (S)-3-Hydroxybutanoyl-CoA. (S)-3-Hydroxybutanoyl-CoA <=> Crotonoyl-CoA + H2O (R03026, EC 4.2.1.17). Catalysed by 3-hydroxyacyl-CoA dehydrogenase / enoyl-CoA hydratase / 3-hydroxybutyryl-CoA epimerase: fadJ (NCTC1_02654); 3-hydroxyacyl-CoA dehydrogenase / enoyl-CoA hydratase / 3-hydroxybutyryl-CoA epimerase / enoyl-CoA isomerase: fadB (NCTC1_04239).
(10) (S)-3-Hydroxybutanoyl-CoA <=> Acetoacetyl-CoA. (S)-3-Hydroxybutanoyl-CoA + NAD+ <=> Acetoacetyl-CoA + NADH + H+ (R01975, EC 1.1.1.35). Catalysed by 3-hydroxyacyl-CoA dehydrogenase / enoyl-CoA hydratase / 3-hydroxybutyryl-CoA epimerase: fadJ; 3-hydroxyacyl-CoA dehydrogenase / enoyl-CoA hydratase / 3-hydroxybutyryl-CoA epimerase / enoyl-CoA isomerase: fadB.
(11) Acetoacetyl-CoA <=> Acetyl-CoA. 2 Acetyl-CoA <=> CoA + Acetoacetyl-CoA (R00238, EC 2.3.1.16, 2.3.1.9). Catalysed by acetyl-CoA C-acetyltransferase: thlA (NCTC1_03142); acetyl-CoA acyltransferase: fadI (NCTC1_02655), fadA (NCTC1_04238).

Reaction sequence 12 (genes listed for only part of it)
(1) L-Lysine <=> Cadaverine. L-Lysine <=> Cadaverine + CO2 (R00462, EC 4.1.1.18). Catalysed by lysine decarboxylase: ldcC1 (NCTC1_00182).
(2) Cadaverine <=> 5-Aminopentanal. Cadaverine + 2-Oxoglutarate <=> 5-Aminopentanal + L-Glutamate (R12214, EC 2.6.1.82). Catalysed by putrescine aminotransferase: ygjG (NCTC1_03374).
(3) 5-Aminopentanal <=> 5-Aminopentanoate. Reaction R12215. No gene is listed for this step.
(4) 5-Aminopentanoate <=> 5-Oxopentanoate. Reaction R02274 (gabT), as in step 3 of reaction sequence 11.
(5) 5-Oxopentanoate <=> Glutarate. Reaction R02401 (gabD_1, gabD_2), as in step 4 of reaction sequence 11.
(6) Glutarate + 2-Oxoglutarate <=> (S)-2-Hydroxyglutarate + Succinate. Reaction R12216 (csiD), as in step 5 of reaction sequence 11.
(7) (S)-2-Hydroxyglutarate <=> 2-Oxoglutarate. Reaction R12217 (ygaF), as in step 6 of reaction sequence 11.

Reaction sequence 13 (genes listed for only part of it)
(1) Oxaloacetate + Propanoyl-CoA <=> 2-Methylcitrate. Reaction R00931. No gene is listed for this step.
(2) 2-Methylcitrate <=> 2-Methyl-trans-aconitate. Reaction R11263. No gene is listed for this step.
(3) 2-Methyl-trans-aconitate <=> (Z)-But-2-ene-1,2,3-tricarboxylate. Reaction R11264. No gene is listed for this step.
(4) (Z)-But-2-ene-1,2,3-tricarboxylate <=> (2S,3R)-3-Hydroxybutane-1,2,3-tricarboxylate. (2S,3R)-3-Hydroxybutane-1,2,3-tricarboxylate <=> (Z)-But-2-ene-1,2,3-tricarboxylate + H2O (R04425, EC 4.2.1.99). Catalysed by aconitate hydratase 2 / 2-methylisocitrate dehydratase: acnB; aconitate hydratase A / 2-methylisocitrate dehydratase: acnA.
(5) (2S,3R)-3-Hydroxybutane-1,2,3-tricarboxylate <=> Succinate. (2S,3R)-3-Hydroxybutane-1,2,3-tricarboxylate <=> Pyruvate + Succinate (R00409, EC 4.1.3.30). Catalysed by isocitrate/methylisocitrate lyase: aceA (NCTC1_04434).
(6) Succinate <=> Fumarate. Reaction R02164 (sdhA, sdhB, sdhC, sdhD, frdA, frdB, frdC, frdD), as in step 6 of reaction sequence 9.
(7) Fumarate <=> (S)-Malate. Reaction R01082 (NCTC1_01848, fumA, fumB, fumC, yggD), as in step 5 of reaction sequence 9.
(8) (S)-Malate <=> Oxaloacetate. Reaction R00342 (mdh), as in step 2 of reaction sequence 8. Alternatively: (S)-Malate + Quinone <=> Oxaloacetate + Hydroquinone (R00361, EC 1.1.5.4). Catalysed by malate dehydrogenase (quinone): mqo_1 (NCTC1_02520).

Further reactions
Acetyl-CoA <=> Malonyl-CoA. ATP + Acetyl-CoA + HCO3- <=> ADP + Orthophosphate + Malonyl-CoA (R00742, EC 6.4.1.2). Catalysed by acetyl-CoA carboxylase, biotin carboxylase subunit: accC (NCTC1_03571); acetyl-CoA carboxylase carboxyl transferase subunit alpha: accA (NCTC1_00181); acetyl-CoA carboxylase carboxyl transferase subunit beta: accD (NCTC1_02627); acetyl-CoA carboxylase biotin carboxyl carrier protein: accB (NCTC1_03570).
3-Hydroxypropionyl-CoA <=> Propenoyl-CoA. 3-Hydroxypropionyl-CoA <=> Propenoyl-CoA + H2O (R03045, EC 4.2.1.17). Catalysed by 3-hydroxyacyl-CoA dehydrogenase / enoyl-CoA hydratase / 3-hydroxybutyryl-CoA epimerase: fadJ; 3-hydroxyacyl-CoA dehydrogenase / enoyl-CoA hydratase / 3-hydroxybutyryl-CoA epimerase / enoyl-CoA isomerase: fadB.
Propenoyl-CoA <=> Propanoyl-CoA. Propanoyl-CoA + NADP+ <=> Propenoyl-CoA + NADPH + H+ (R00919, EC 1.3.1.-). Catalysed by acrylyl-CoA reductase (NADPH): yhdH (NCTC1_03568).
(R)-Methylmalonyl-CoA <=> Succinyl-CoA (R00833, EC 5.4.99.2). Catalysed by methylmalonyl-CoA mutase: scpA (NCTC1_03193).
Acetaldehyde <=> Acetyl-CoA. Acetaldehyde + CoA + NAD+ <=> Acetyl-CoA + NADH + H+ (R00228, EC 1.2.1.10). Catalysed by acetaldehyde dehydrogenase / alcohol dehydrogenase: adhE (NCTC1_01310).
Oxaloacetate + Acetyl-CoA <=> Citrate. Citrate + CoA <=> Acetyl-CoA + H2O + Oxaloacetate (R00351, EC 2.3.3.1). Catalysed by citrate synthase: gltA (NCTC1_00612).
Isocitrate <=> Oxalosuccinate. Isocitrate + NADP+ <=> Oxalosuccinate + NADPH + H+ (R01899, EC 1.1.1.42). Catalysed by isocitrate dehydrogenase: icd.
Oxalosuccinate <=> 2-Oxoglutarate. Oxalosuccinate <=> 2-Oxoglutarate + CO2 (R00268, EC 1.1.1.42). Catalysed by isocitrate dehydrogenase: icd.
2-Oxoglutarate <=> L-Glutamate. L-Glutamate + NADP+ + H2O <=> 2-Oxoglutarate + Ammonia + NADPH + H+ (R00248, EC 1.4.1.13, 1.4.1.4). Catalysed by glutamate dehydrogenase (NADP+): gdhA_1 (NCTC1_01572); glutamate synthase (NADPH) large chain: gltB (NCTC1_03529); glutamate synthase (NADPH) small chain: gltD (NCTC1_03530).
L-Lysine <=> D-Lysine (R00460, EC 5.1.1.10). Catalysed by amino-acid racemase: ygeA (NCTC1_03138).
2-Oxoadipate <=> (R)-2-Hydroxyglutarate. 2-Oxoadipate + Oxygen <=> (R)-2-Hydroxyglutarate + CO2 (R13011, EC 1.13.11.93). Catalysed by 2-oxoadipate dioxygenase/decarboxylase: NCTC1_01918.
(R)-2-Hydroxyglutarate <=> 2-Oxoglutarate (R13036, EC 1.1.-.-). Catalysed by (R)-2-hydroxyglutarate dehydrogenase: NCTC1_01862.
Glycine <=> L-Serine. 5,10-Methylenetetrahydrofolate + Glycine + H2O <=> Tetrahydrofolate + L-Serine (R00945, EC 2.1.2.1). Catalysed by glycine hydroxymethyltransferase: glyA (NCTC1_02857).
Hydroxypyruvate <=> D-Glycerate. D-Glycerate + NAD+ <=> Hydroxypyruvate + NADH + H+ (R01388, EC 1.1.1.81). Catalysed by glyoxylate/hydroxypyruvate/2-ketogluconate reductase: tkrA (NCTC1_03878); glyoxylate/hydroxypyruvate reductase: ycdW_1 (NCTC1_01068).
D-Glycerate <=> 2-Phospho-D-glycerate. D-Glycerate + ATP <=> 2-Phospho-D-glycerate + ADP (R08572, EC 2.7.1.165). Catalysed by glycerate 2-kinase: garK (NCTC1_03429).
2-Phospho-D-glycerate <=> Phosphoenolpyruvate. 2-Phospho-D-glycerate <=> Phosphoenolpyruvate + H2O (R00658, EC 4.2.1.11). Catalysed by enolase 1/2/3: eno (NCTC1_03073).
trans-Cinnamate <=> cis-3-(3-Carboxyethenyl)-3,5-cyclohexadiene-1,2-diol. trans-Cinnamate + Oxygen + NADH + H+ <=> cis-3-(3-Carboxyethenyl)-3,5-cyclohexadiene-1,2-diol + NAD+ (R06783, EC 1.14.12.19). Catalysed by 3-phenylpropionate/trans-cinnamate dioxygenase ferredoxin reductase component: hcaD_2 (NCTC1_02846); 3-phenylpropionate/trans-cinnamate dioxygenase subunit alpha: hcaA1 (NCTC1_02841); 3-phenylpropionate/trans-cinnamate dioxygenase subunit beta: hcaA2 (NCTC1_02842); 3-phenylpropionate/trans-cinnamate dioxygenase ferredoxin component: hcaC (NCTC1_02843).
cis-3-(3-Carboxyethenyl)-3,5-cyclohexadiene-1,2-diol <=> trans-2,3-Dihydroxycinnamate. cis-3-(3-Carboxyethenyl)-3,5-cyclohexadiene-1,2-diol + NAD+ <=> trans-2,3-Dihydroxycinnamate + NADH + H+ (R06785, EC 1.3.1.87). Catalysed by 2,3-dihydroxy-2,3-dihydrophenylpropionate dehydrogenase: hcaB (NCTC1_02844).
5-Carboxy-2-pentenoyl-CoA <=> (3S)-3-Hydroxyadipyl-CoA. 5-Carboxy-2-pentenoyl-CoA + H2O <=> (3S)-3-Hydroxyadipyl-CoA (R06942, EC 4.2.1.17). Catalysed by 3-hydroxyacyl-CoA dehydrogenase / enoyl-CoA hydratase / 3-hydroxybutyryl-CoA epimerase: fadJ; 3-hydroxyacyl-CoA dehydrogenase / enoyl-CoA hydratase / 3-hydroxybutyryl-CoA epimerase / enoyl-CoA isomerase: fadB.
(3S)-3-Hydroxyadipyl-CoA <=> 3-Oxoadipyl-CoA. (3S)-3-Hydroxyadipyl-CoA + NAD+ <=> 3-Oxoadipyl-CoA + NADH + H+ (R06941, EC 1.1.1.35). Catalysed by 3-hydroxyacyl-CoA dehydrogenase / enoyl-CoA hydratase / 3-hydroxybutyryl-CoA epimerase: fadJ; 3-hydroxyacyl-CoA dehydrogenase / enoyl-CoA hydratase / 3-hydroxybutyryl-CoA epimerase / enoyl-CoA isomerase: fadB.
3-Oxoadipyl-CoA <=> Succinyl-CoA. Succinyl-CoA + Acetyl-CoA <=> CoA + 3-Oxoadipyl-CoA (R00829, EC 2.3.1.16). Catalysed by acetyl-CoA acyltransferase: fadI, fadA.
Acetate <=> Acetyl-CoA. ATP + Acetate + CoA <=> AMP + Diphosphate + Acetyl-CoA (R00235, EC 6.2.1.1). Catalysed by acetyl-CoA synthetase: acs (NCTC1_04490).
CO2 <=> Formate. CO2 + Hydrogen <=> Formate (R12754, EC 1.17.98.5). Catalysed by formate dehydrogenase (hydrogenase) / hydrogen-dependent carbon dioxide reductase: fdhF_3 (NCTC1_04501), fdhF_4 (NCTC1_04503).
10-Formyltetrahydrofolate <=> 5,10-Methenyltetrahydrofolate. 5,10-Methenyltetrahydrofolate + H2O <=> 10-Formyltetrahydrofolate + H+ (R01655, EC 3.5.4.9). Catalysed by methylenetetrahydrofolate dehydrogenase (NADP+) / methenyltetrahydrofolate cyclohydrolase: folD (NCTC1_00474).
5,10-Methenyltetrahydrofolate <=> 5,10-Methylenetetrahydrofolate. 5,10-Methylenetetrahydrofolate + NADP+ <=> 5,10-Methenyltetrahydrofolate + NADPH (R01220, EC 1.5.1.5). Catalysed by methylenetetrahydrofolate dehydrogenase (NADP+) / methenyltetrahydrofolate cyclohydrolase: folD.
5,10-Methylenetetrahydrofolate <=> 5-Methyltetrahydrofolate. 5-Methyltetrahydrofolate + NAD+ <=> 5,10-Methylenetetrahydrofolate + NADH + H+ (R07168, EC 1.5.1.54). Catalysed by methylenetetrahydrofolate reductase (NADH): metF (NCTC1_04349).
(2R)-3-Sulfolactate <=> 3-Sulfopyruvate. (2R)-3-Sulfolactate + NAD+ <=> 3-Sulfopyruvate + NADH + H+ (R07136, EC 1.1.1.37). Catalysed by malate dehydrogenase: mdh.
D-Galactonate <=> 2-Dehydro-3-deoxy-D-galactonate. D-Galactonate <=> 2-Dehydro-3-deoxy-D-galactonate + H2O (R03033, EC 4.2.1.6). Catalysed by galactonate dehydratase: dgoD_1 (NCTC1_04066).
L-Aspartate <=> 4-Phospho-L-aspartate. ATP + L-Aspartate <=> ADP + 4-Phospho-L-aspartate (R00480, EC 2.7.2.4). Catalysed by aspartate kinase: lysC (NCTC1_04548); bifunctional aspartokinase / homoserine dehydrogenase 1: thrA (NCTC1_00002); bifunctional aspartokinase / homoserine dehydrogenase 2: metL (NCTC1_04348).
4-Phospho-L-aspartate <=> L-Aspartate 4-semialdehyde. L-Aspartate 4-semialdehyde + Orthophosphate + NADP+ <=> 4-Phospho-L-aspartate + NADPH + H+ (R02291, EC 1.2.1.11). Catalysed by aspartate-semialdehyde dehydrogenase: asd (NCTC1_03737).
D-Fructose 6-phosphate <=> D-Fructose 1,6-bisphosphate. ATP + D-Fructose 6-phosphate <=> ADP + D-Fructose 1,6-bisphosphate (R00756, EC 2.7.1.11). Catalysed by 6-phosphofructokinase 1: pfkA (NCTC1_04324); 6-phosphofructokinase 2: pfkB (NCTC1_01625).
6-Phospho-D-gluconate <=> 2-Dehydro-3-deoxy-6-phospho-D-gluconate. 6-Phospho-D-gluconate <=> 2-Dehydro-3-deoxy-6-phospho-D-gluconate + H2O (R02036, EC 4.2.1.12). Catalysed by phosphogluconate dehydratase: edd (NCTC1_02015).
Oxaloacetate <=> Phosphoenolpyruvate. ATP + Oxaloacetate <=> ADP + Phosphoenolpyruvate + CO2 (R00341, EC 4.1.1.49). Catalysed by phosphoenolpyruvate carboxykinase (ATP): pckA (NCTC1_03702).
(S)-Malate <=> Pyruvate + CO2. (S)-Malate + NADP+ <=> Pyruvate + CO2 + NADPH + H+ (R00216, EC 1.1.1.40). Catalysed by malate dehydrogenase (oxaloacetate-decarboxylating)(NADP+): maeB (NCTC1_02754).
Acetaldehyde <=> Acetate. Acetaldehyde + NADP+ + H2O <=> Acetate + NADPH + H+ (R00711, EC 1.2.1.-). Catalysed by aldehyde dehydrogenase: aldB (NCTC1_03922).
Ethylene glycol <=> Glycolaldehyde. Ethylene glycol + NAD+ <=> Glycolaldehyde + NADH + H+ (R01781, EC 1.1.1.77). Catalysed by lactaldehyde reductase: fucO (NCTC1_03093).
Glycolaldehyde <=> Glycolate. Glycolaldehyde + NAD+ + H2O <=> Glycolate + NADH + H+ (R01333, EC 1.2.1.21). Catalysed by lactaldehyde dehydrogenase / glycolaldehyde dehydrogenase: aldA (NCTC1_01933).
Glycolate <=> Glyoxylate. Glycolate + NADP+ <=> Glyoxylate + NADPH + H+ (R00465, EC 1.1.1.79). Catalysed by glyoxylate/hydroxypyruvate/2-ketogluconate reductase: tkrA; glyoxylate/hydroxypyruvate reductase: ycdW_1.
Glycolate <=> Glyoxylate. Glycolate + Oxygen <=> Glyoxylate + Hydrogen peroxide (R00475, EC 1.1.3.15). Catalysed by glycolate dehydrogenase FAD-linked subunit: NCTC1_03270; glycolate dehydrogenase FAD-binding subunit: NCTC1_03269; glycolate dehydrogenase iron-sulfur subunit: glpC_2 (NCTC1_03267).
Glycolate <=> Glyoxylate. Glycolate + Acceptor <=> Glyoxylate + Reduced acceptor (R00476, EC 1.1.99.14). Catalysed by glycolate dehydrogenase FAD-linked subunit: NCTC1_03270; glycolate dehydrogenase FAD-binding subunit: NCTC1_03269; glycolate dehydrogenase iron-sulfur subunit: glpC_2.
(S)-Malate <=> Glyoxylate. (S)-Malate + CoA <=> Acetyl-CoA + H2O + Glyoxylate (R00472, EC 2.3.3.9). Catalysed by malate synthase: glcB (NCTC1_03265), aceB_2 (NCTC1_04433).
Pyruvate <=> Phosphoenolpyruvate. ATP + Pyruvate <=> ADP + Phosphoenolpyruvate (R00200, EC 2.7.1.40). Catalysed by pyruvate kinase: pykF (NCTC1_01850), pykA (NCTC1_02019).
Pyruvate <=> Acetyl-CoA. Pyruvate + CoA + NAD+ <=> Acetyl-CoA + CO2 + NADH + H+ (R00209, EC 1.2.1.104). Catalysed by pyruvate dehydrogenase E1 component: aceE (NCTC1_00112); dihydrolipoyl dehydrogenase: lpd (NCTC1_00114); pyruvate dehydrogenase E2 component (dihydrolipoyllysine-residue acetyltransferase): aceF (NCTC1_00113).
Pyruvate <=> Acetyl-CoA. Acetyl-CoA + Formate <=> CoA + Pyruvate (R00212, EC 2.3.1.54). Catalysed by formate C-acetyltransferase: pflB2 (NCTC1_00931), pflB1 (NCTC1_03419).
Pyruvate + Succinate semialdehyde <=> 2,4-Dihydroxyhept-2-enedioate. Succinate semialdehyde + Pyruvate <=> 2,4-Dihydroxyhept-2-enedioate (R01647, EC 4.1.2.52). Catalysed by 4-hydroxy-2-oxoheptanedioate aldolase: hpcH (NCTC1_04755).
Succinate semialdehyde <=> Succinate. Succinate semialdehyde + NAD+ + H2O <=> Succinate + NADH + H+ (R00713, EC 1.2.1.16, 1.2.1.24). Catalysed by succinate-semialdehyde dehydrogenase / glutarate-semialdehyde dehydrogenase: gabD_1, gabD_2; succinate-semialdehyde dehydrogenase: sad (NCTC1_01701).
Succinate semialdehyde <=> Succinate. Succinate semialdehyde + NADP+ + H2O <=> Succinate + NADPH + H+ (R00714, EC 1.2.1.16, 1.2.1.79). Catalysed by succinate-semialdehyde dehydrogenase / glutarate-semialdehyde dehydrogenase: gabD_1, gabD_2; succinate-semialdehyde dehydrogenase: sad.

Name of this pathway: Microbial metabolism in diverse environments - Shigella flexneri NCTC1 (serotype 2a)
KEGG pathway sft01120
Class: Pathway map
